Transport, Inner Membrane in an organism or community that the file does not name
Subsystem of EColiCore2 (ECC2) (klamt-lab/straindesign), a genome-scale metabolic model of an organism or community that the file does not name. It holds 18 reactions.
The model file names no subsystems; reactions are grouped by the subsystem or pathway that their identifiers have in BiGG, VMH, KEGG or MetaCyc, so a group may be only a fragment of its pathway.

1. Acetate reversible transport via proton symport (ACt2rpp)
   Acetate [periplasm] + H+ [periplasm] ⇌ Acetate [cytosol] + H+ [cytosol]

2. CO2 transporter via diffusion (CO2tpp)
   CO2 [periplasm] ⇌ CO2 [cytosol]

3. D-alanine transport in via proton symport (DALAt2pp)
   D-Alanine [periplasm] + H+ [periplasm] → D-Alanine [cytosol] + H+ [cytosol]

4. Ethanol reversible transport via diffusion (ETOHtrpp)
   Ethanol [periplasm] ⇌ Ethanol [cytosol]

5. Formate transport via diffusion (cytoplasm to periplasm) (FORtppi)
   Formate [cytosol] → Formate [periplasm]

6. D-glucose transport via PEP:Pyr PTS (GLCptspp)
   Phosphoenolpyruvate [cytosol] + D-Glucose [periplasm] → D-Glucose6-phosphate [cytosol] + Pyruvate [cytosol]

7. D-glucose transport in via proton symport (GLCt2pp)
   D-Glucose [periplasm] + H+ [periplasm] → D-Glucose [cytosol] + H+ [cytosol]

8. Glycerol transport via channel (GLYCtpp)
   Glycerol [cytosol] ⇌ Glycerol [periplasm]

9. H2O transport via diffusion (H2Otpp)
   H2O [periplasm] ⇌ H2O [cytosol]

10. Hydrogen transport diffusion (H2tpp)
   H2 [periplasm] ⇌ H2 [cytosol]

11. KDO(2)-lipid IV A transport via ABC system (K2L4Aabcpp)
   ATP [cytosol] + H2O [cytosol] + KDO(2)-lipidIV(A) [cytosol] → ADP [cytosol] + H+ [cytosol] + Phosphate [cytosol] + KDO(2)-lipidIV(A) [periplasm]

12. Methanol reversible transport via diffusion (MEOHtrpp)
   Methanol [periplasm] ⇌ Methanol [cytosol]

13. Phosphatidylethanolamine transport via ABC system (n-C16:0, periplasm) (PE160abcpp)
   ATP [cytosol] + H2O [cytosol] + phosphatidylethanolamine(dihexadecanoyl,n-C16:0) [cytosol] → ADP [cytosol] + H+ [cytosol] + Phosphate [cytosol] + phosphatidylethanolamine(dihexadecanoyl,n-C16:0) [periplasm]

14. Phosphatidylethanolamine transport via ABC system (n-C16:1, periplasm) (PE161abcpp)
   ATP [cytosol] + H2O [cytosol] + phosphatidylethanolamine(dihexadec-9enoyl,n-C16:1) [cytosol] → ADP [cytosol] + H+ [cytosol] + Phosphate [cytosol] + phosphatidylethanolamine(dihexadec-9enoyl,n-C16:1) [periplasm]

15. L-proline reversible transport via proton symport (PROt2rpp)
   H+ [periplasm] + L-Proline [periplasm] ⇌ H+ [cytosol] + L-Proline [cytosol]

16. Na+/Proline-L symporter (PROt4pp)
   Sodium [periplasm] + L-Proline [periplasm] → Sodium [cytosol] + L-Proline [cytosol]

17. Succinate transport via proton symport (2 H) (SUCCt2_2pp)
   2 H+ [periplasm] + Succinate [periplasm] → 2 H+ [cytosol] + Succinate [cytosol]

18. Succinate transport out via proton antiport (SUCCt3pp)
   Succinate [cytosol] + H+ [periplasm] → H+ [cytosol] + Succinate [periplasm]